Path2Models BMID000000141730: Glyoxylate and dicarboxylate metabolism
Organism: Glaciecola nitratireducens (strain JCM 12485 / KCTC 12276 / FR1064)
26 reactions and 59 genes.
The model assigns no subsystems; reactions are grouped by the KEGG pathway of their KEGG reaction, so a group may be only a fragment of its pathway. Arrows are two-way because the pipeline did not curate directions.

1. isocitrate hydro-lyase (cis-aconitate-forming) (MNXR30609_i), EC 4.2.1.3
   H2O + cis-aconitate(3-) <=> isocitrate(3-)  (intracellular)
   Genes: GNIT_0691 or GNIT_2625 or GNIT_3156

2. isocitrate glyoxylate-lyase (succinate-forming) (MNXR31733_i), EC 4.1.3.1
   isocitrate(3-) <=> succinate(2-) + glyoxylate  (intracellular)
   Genes: GNIT_0993

3. acetyl-CoA:glyoxylate C-acetyltransferase (thioester-hydrolysing, carboxymethyl-forming) (MNXR3388_i), EC 2.3.3.9, 4.1.3.2
   H2O + acetyl-CoA(4-) + glyoxylate <=> H(+) + CoA + (S)-malate  (intracellular)
   Genes: GNIT_0990 or MetaCyc_GJU2_990_MONOMER or MetaCyc_GJU2_3253_MONOMER or MetaCyc_GJU2_3512_MONOMER

4. (S)-malate:NAD+ oxidoreductase (MNXR3464_i), EC 1.1.1.299, 1.1.1.37, 1.1.1.38
   H(+) + NADH(2-) + oxaloacetate <=> NAD(+) + (S)-malate  (intracellular)
   Genes: GNIT_0742 or MetaCyc_GJU2_742_MONOMER

5. Formate:NAD+ oxidoreductase (MNXR2200_i), EC 1.2.1.2
   formate + NAD(+) <=> NADH(2-) + CO(2)  (intracellular)
   Genes: GNIT_2862 or GNIT_3321 or GNIT_3322 or GNIT_3323 or GNIT_3325 or MetaCyc_GJU2_2862_MONOMER or MetaCyc_GJU2_2943_MONOMER or MetaCyc_GJU2_3321_MONOMER or MetaCyc_GJU2_3323_MONOMER

6. glycine synthase (MNXR2758_i), EC 1.4.4.2, 1.8.1.4, 2.1.2.10
   glycine + (6S)-5,6,7,8-tetrahydrofolate + NAD(+) <=> NADH(2-) + CO(2) + NH4(+) + (6R)-5,10-methylenetetrahydrofolate  (intracellular)
   Genes: GNIT_2647 or GNIT_2648 or MetaCyc_GJU2_2671_MONOMER

7. 5,10-Methylenetetrahydrofolate:glycine hydroxymethyltransferase (MNXR2619_i), EC 2.1.2.1
   (6R)-5,10-methylenetetrahydrofolate + H2O + glycine <=> L-serine + (6S)-5,6,7,8-tetrahydrofolate  (intracellular)
   Genes: GNIT_1102 or GNIT_2648 or MetaCyc_GJU2_1648_MONOMER or MetaCyc_GJU2_1102_MONOMER

8. L-Serine:glyoxylate aminotransferase (MNXR5465_i), EC 2.6.1.45
   L-serine + glyoxylate <=> glycine + 3-hydroxypyruvate  (intracellular)
   Genes: GNIT_1102

9. D-Glycerate:NAD+ 2-oxidoreductase (MNXR2769_i), EC 1.1.1.26, 1.1.1.29, 1.1.1.79, 1.1.1.81
   H(+) + NADH(2-) + 3-hydroxypyruvate <=> D-glycerate + NAD(+)  (intracellular)
   Genes: MetaCyc_GJU2_596_MONOMER

10. ATP:(R)-glycerate 3-phosphotransferase (MNXR2756_i), EC 2.7.1.31
   H(+) + 3-phospho-D-glycerate + ADP <=> D-glycerate + ATP  (intracellular)
   Genes: GNIT_1748

11. (R)-Glycerate:NADP+ oxidoreductase (MNXR6034_i), EC 1.1.1.60
   H(+) + 2-hydroxy-3-oxopropanoate + NADPH <=> D-glycerate + NADP(+)  (intracellular)
   Genes: MetaCyc_GJU2_1867_MONOMER

12. (R)-3-Hydroxybutanoyl-CoA:NADP+ oxidoreductase (MNXR11014_i), EC 1.1.1.36
   H(+) + acetoacetyl-CoA(4-) + NADPH <=> (R)-3-hydroxybutanoyl-CoA(4-) + NADP(+)  (intracellular)
   Genes: GNIT_0404

13. (3R)-3-Hydroxybutanoyl-CoA hydro-lyase (MNXR154_i), EC 1.1.1.36, 4.2.1.55
   H2O + crotonoyl-CoA(4-) <=> (R)-3-hydroxybutanoyl-CoA(4-)  (intracellular)
   Genes: MetaCyc_GJU2_1206_MONOMER

14. 10-Formyltetrahydrofolate amidohydrolase (MNXR2317_i), EC 3.5.1.10
   H2O + 10-formyltetrahydrofolate(2-) <=> H(+) + formate + (6S)-5,6,7,8-tetrahydrofolate  (intracellular)
   Genes: GNIT_0403 or MetaCyc_GJU2_403_MONOMER

15. N-Formyl-L-aspartate amidohydrolase (MNXR6633_i), EC 3.5.1.15, 3.5.1.8
   H2O + N-formyl-L-aspartate(2-) <=> formate + L-aspartate(1-)  (intracellular)
   Genes: GNIT_2683

16. L-Glutamate:ammonia ligase (ADP-forming) (MNXR32767_i), EC 6.3.1.2
   H(+) + L-glutamine zwitterion + ADP + phosphate <=> NH4(+) + ATP + L-glutamate  (intracellular)
   Genes: GNIT_0584 or GNIT_0245 or MetaCyc_GJU2_541_MONOMER or MetaCyc_GJU2_584_MONOMER

17. L-glutamate:ferredoxin oxidoreductase (transaminating) (MNXR35431_i), EC 1.4.7.1
   2 H(+) + 2 reduced ferredoxin + 2-oxoglutarate + L-glutamine zwitterion <=> 2 oxidized ferredoxin + 2 L-glutamate  (intracellular)
   Genes: MetaCyc_GJU2_545_MONOMER

18. 4-hydroxy-2-oxoglutarate glyoxylate-lyase (pyruvate-forming) (MNXR1487_i), EC 4.1.1.3, 4.1.2.14, 4.1.3.16
   pyruvate + glyoxylate <=> 4-hydroxy-2-oxoglutarate(2-)  (intracellular)
   Genes: GNIT_2107

19. citrate hydro-lyase (cis-aconitate-forming) (MNXR443_i), EC 4.2.1.3, 4.2.1.4
   H2O + cis-aconitate(3-) <=> citrate  (intracellular)
   Genes: GNIT_0691 or GNIT_2625 or GNIT_3156 or MetaCyc_GJU2_691_MONOMER or MetaCyc_GJU2_2625_MONOMER or MetaCyc_GJU2_3156_MONOMER

20. acetyl-CoA:oxaloacetate C-acetyltransferase (thioester-hydrolysing) (MNXR1298_i), EC 2.3.3.1, 2.3.3.3, 4.1.3.7
   H2O + acetyl-CoA(4-) + oxaloacetate <=> H(+) + CoA + citrate  (intracellular)
   Genes: GNIT_2034 or GNIT_3429 or MetaCyc_GJU2_2034_MONOMER or MetaCyc_GJU2_3429_MONOMER

21. Acetyl-CoA:acetyl-CoA C-acetyltransferase (MNXR341_i), EC 2.3.1.16, 2.3.1.9
   CoA + acetoacetyl-CoA(4-) <=> 2 acetyl-CoA(4-)  (intracellular)
   Genes: GNIT_0113 or GNIT_0230 or GNIT_1701 or GNIT_3171

22. Methylmalonyl-CoA epimerase (MNXR3601_i), EC 5.1.99.1
   (R)-methylmalonyl-CoA(5-) <=> (S)-methylmalonyl-CoA(5-)  (intracellular)
   Genes: GNIT_3178

23. 2-Phosphoglycolate phosphohydrolase (MNXR4193_i), EC 3.1.3.18
   H2O + 2-phosphonatoglycolate(3-) <=> glycolate + phosphate  (intracellular)
   Genes: GNIT_1724 or MetaCyc_GJU2_1724_MONOMER

24. (2S)-ethylmalonyl-CoA epimerase (MNXR61288_i), EC 5.1.99.1
   (2S)-ethylmalonyl-CoA <=> (S)-ethylmalonyl-CoA  (intracellular)
   Genes: GNIT_3178

25. D-Ribulose 1,5-bisphosphate oxygenase (MNXR13127_i), EC 4.1.1.-, 4.1.1.39
   2 H(+) + 3-phospho-D-glycerate + 2-phosphonatoglycolate(3-) <=> D-ribulose 1,5-bisphosphate(4-) + dioxygen  (intracellular)
   Genes: GNIT_0076

26. hydrogen-peroxide:hydrogen-peroxide oxidoreductase (MNXR1045_i), EC 1.11.1.21, 1.11.1.6
   2 H2O + dioxygen <=> 2 hydrogen peroxide  (intracellular)
   Genes: GNIT_0605 or MetaCyc_GJU2_2771_MONOMER or MetaCyc_GJU2_605_MONOMER or MetaCyc_GJU2_3085_MONOMER or MetaCyc_GJU2_3243_MONOMER

Genes: GNIT_0691, GNIT_2625, GNIT_3156, MetaCyc_GJU2_691_MONOMER, MetaCyc_GJU2_2625_MONOMER, MetaCyc_GJU2_3156_MONOMER, GNIT_2034, GNIT_3429, MetaCyc_GJU2_2034_MONOMER, MetaCyc_GJU2_3429_MONOMER, GNIT_0742, MetaCyc_GJU2_742_MONOMER, GNIT_0113, GNIT_0230, GNIT_1701, GNIT_3171, GNIT_0584, GNIT_0245, MetaCyc_GJU2_541_MONOMER, MetaCyc_GJU2_584_MONOMER, GNIT_1748, GNIT_1102, GNIT_2648, MetaCyc_GJU2_1648_MONOMER, MetaCyc_GJU2_1102_MONOMER, GNIT_3178, GNIT_2683, GNIT_0990, MetaCyc_GJU2_990_MONOMER, MetaCyc_GJU2_3253_MONOMER, MetaCyc_GJU2_3512_MONOMER, GNIT_2107, GNIT_0993, GNIT_0403, MetaCyc_GJU2_403_MONOMER, GNIT_2862, GNIT_3321, GNIT_3322, GNIT_3323, GNIT_3325, MetaCyc_GJU2_2862_MONOMER, MetaCyc_GJU2_2943_MONOMER, MetaCyc_GJU2_3321_MONOMER, MetaCyc_GJU2_3323_MONOMER, GNIT_1724, MetaCyc_GJU2_1724_MONOMER, GNIT_0404, GNIT_2647, MetaCyc_GJU2_2671_MONOMER, GNIT_0605, MetaCyc_GJU2_2771_MONOMER, MetaCyc_GJU2_605_MONOMER, MetaCyc_GJU2_3085_MONOMER, MetaCyc_GJU2_3243_MONOMER, GNIT_0076, MetaCyc_GJU2_1206_MONOMER, MetaCyc_GJU2_596_MONOMER, MetaCyc_GJU2_545_MONOMER, MetaCyc_GJU2_1867_MONOMER